One subsystem of CHCC5614 (Chrats-Melkonian/mi_cheese), a genome-scale metabolic model of an organism or community that the file does not name: 3 reactions and 2 genes.
The model file names no subsystems; reactions are grouped by the subsystem or pathway that their identifiers have in BiGG, VMH, KEGG or MetaCyc, so a group may be only a fragment of its pathway.

- Choline + NAD+ => Betaine aldehyde + H+ + NADH in the cytosol. Choline dehydrogenase (EC 1.1.1.1), encoded by CHCC5614_ID_2_10.
- D-Alanine + H2O + O2 => Hydrogen peroxide + Ammonium + Pyruvate in the cytosol. D amino acid oxidase (EC 1.4.3.3), encoded by CHCC5614_ID_19_38.
- H+ + Ammonium hydroxide <=> H2O + Ammonium in the cytosol. NH4OH dissociation, no gene assigned.

Subsystem: Other Amino Acid Metabolism